Model Exported from COBRA Toolbox (LucianaMartins26/DielModels): Glycerolipid metabolism
Organism: Arabidopsis thaliana
14 reactions and 36 genes.

- 3-D-Glucosyl-1,2-diacylglycerol Day + UDP-glucose Day -> Diglucosyl-diacylglycerol Day + UDP Day in the unknownCompartment3 Day. xyloglucan fucosyltransferase, putative (FUT7) (EC 2.4.1.-), encoded by CALS1 or AT1G11880 or COBRAProtein443 or FUT6 or EBS3 or EBS1 or FUT13 or AT1G78800 or FUT2 or CALS5 or FUT10 or FUT5 or LEW3 or AT2G44660 or GAUT9 or QUA1 or SQD2 or ALG10 or AT5G14850 or PNT1 or AT5G38460.
- HSO3- Day + UDP-glucose Day -> H2O_c Day + UDP-6-sulfoquinovose Day in the unknownCompartment3 Day. UDP-sulfoquinovose synthase / sulfite:UDP-glucose sulfotransferase / sulfolipid biosynthesis protein (SQD1) (EC 3.13.1.1), encoded by SQD1.
- D-Glyceraldehyde Day + H2O_c Day + NAD+ Day -> D-Glycerate_c Day + H+_c Day + NADH Day in the unknownCompartment3 Day. aldehyde dehydrogenase, mitochondrial (ALDH3) (EC 1.2.1.3), encoded by ALDH2B7 or ALDH7B4 or ALDH2B4 or ALDH3I1. Closed in the default model.
- Glycerol Day + NAD+ Day <-> D-Glyceraldehyde Day + H+_c Day + NADH Day in the unknownCompartment3 Day. alcohol dehydrogenase, putative (EC 1.1.1.21, 1.1.1.72), no gene assigned.
- 3-beta-D-Galactosyl-sn-glycerol Day + H2O_c Day -> Galactose Day + Glycerol Day in the unknownCompartment3 Day. glycosyl hydrolase family 35 protein (EC 3.2.1.23), encoded by BGAL2 or AT3G54440.
- ATP_c Day + Glycerol Day -> ADP_c Day + sn-Glycerol 3-phosphate Day in the unknownCompartment3 Day. glycerol kinase, putative (EC 2.7.1.30), encoded by NHO1.
- Acyl-CoA Day + sn-Glycerol 3-phosphate Day -> 1-Acyl-sn-glycerol 3-phosphate Day + CoA_c Day in the unknownCompartment3 Day. glycerol-3-phosphate acyltransferase, chloroplast (ATS1) (EC 2.3.1.15), no gene assigned.
- 1-Acyl-sn-glycerol 3-phosphate Day + Acyl-CoA Day -> CoA_c Day + Phosphatidate Day in the unknownCompartment3 Day. phospholipid/glycerol acyltransferase family protein (EC 2.3.1.51), encoded by ATS2.
- H2O_c Day + Phosphatidate Day <-> 1,2-Diacyl-sn-glycerol Day + Orthophosphate_c Day in the unknownCompartment3 Day. phosphatidate phosphatase (EC 3.1.3.4), no gene assigned.
- 1,2-Diacyl-sn-glycerol Day + ATP_c Day -> ADP_c Day + Phosphatidate Day in the unknownCompartment3 Day. diacylglycerol kinase (ATDGK1) (EC 2.7.1.107), encoded by DGK1 or DGK2.
- 1,2-Diacyl-sn-glycerol Day + UDP-D-galactose Day -> 1,2-Diacyl-3-beta-D-galactosyl-sn-glycerol Day + UDP Day in the unknownCompartment3 Day. 1,2-diacylglycerol 3-beta-galactosyltransferase, putative / monogalactosyldiacylglycerol synthase, putative / MGDG synthase, putative (EC 2.4.1.46), encoded by MGDC or MGD1 or MGD2.
- Digalactosyl-diacylglycerol Day + H2O_c Day -> 1,2-Diacyl-3-beta-D-galactosyl-sn-glycerol Day + Galactose Day in the unknownCompartment3 Day. alpha-galactosidase, putative / melibiase, putative / alpha-D-galactoside galactohydrolase, putative (EC 3.2.1.22), encoded by AT3G56310.
- Diacylglycerol Day + UDP-6-sulfoquinovose Day -> Sulfoquinovosyldiacylglycerol Day + UDP Day in the unknownCompartment3 Day. UDP-sulfoquinovose:DAG sulfoquinovosyltransferase (sulfolipid synthase) (SQD2) (EC 2.4.1.-), encoded by CALS1 or AT1G11880 or COBRAProtein443 or FUT6 or EBS3 or EBS1 or FUT13 or AT1G78800 or FUT2 or CALS5 or FUT10 or FUT5 or LEW3 or AT2G44660 or GAUT9 or QUA1 or SQD2 or ALG10 or AT5G14850 or PNT1 or AT5G38460.
- ATP_p Day + D-Glycerate_p Day <-> 3-Phospho-D-glycerate_p Day + ADP_p Day in the unknownCompartment6 Day. glycerate kinase (EC 2.7.1.31), no gene assigned.

Genes: NHO1, ALDH2B7, ALDH7B4, ALDH2B4, ALDH3I1, DGK1, DGK2, ATS2, MGDC, MGD1, MGD2, BGAL2, AT3G54440, CALS1, AT1G11880, COBRAProtein443, FUT6, EBS3, EBS1, FUT13, AT1G78800, FUT2, CALS5, FUT10, FUT5, LEW3, AT2G44660, GAUT9, QUA1, SQD2, ALG10, AT5G14850, PNT1, AT5G38460, AT3G56310, SQD1